superpathway of 5-aminoimidazole ribonucleotide biosynthesis in Pseudomonas putida KT2440
Subsystem of RA9 (SystemsBioinformatics/pub-data), a genome-scale metabolic model of Pseudomonas putida KT2440. It holds 5 reactions and 5 genes.

1. phosphoribosylaminemdashglycine ligase;phosphoribosylglycinamidine synthetase;phosphoribosylglycinamide ligase (GLYRIBONUCSYN-RXN), EC 6.3.4.13
   5-phospho-beta-D-ribosylamine + ATP + glycine -> N1-(5-phospho-beta-D-ribosyl)glycinamide + ADP + H+ + phosphate  (system)
   Genes: PP_4823

2. phosphoribosylglycinamide formyltransferase (GARTRANSFORMYL2-RXN)
   N1-(5-phospho-beta-D-ribosyl)glycinamide + ATP + formate -> N2-formyl-N1-(5-phospho-beta-D-ribosyl)glycinamide + ADP + H+ + phosphate  (system)
   Genes: PP_1457

3. phosphoribosylformylglycinamidine synthase;phosphoribosylformylglycinamide synthetase;phosphoribosylformylglycinamidine synthetase (FGAMSYN-RXN), EC 6.3.5.3
   N2-formyl-N1-(5-phospho-beta-D-ribosyl)glycinamide + ATP + L-glutamine + H2O -> 2-(formamido)-N1-(5-phospho-beta-D-ribosyl)acetamidine + ADP + L-glutamate + H+ + phosphate  (system)
   Genes: PP_1037

4. phosphoribosylformylglycinamide cyclo-ligase;phosphoribosylaminoimidazole synthetase;phosphoribosylformylglycinamidine cyclo-ligase (AIRS-RXN), EC 6.3.3.1
   2-(formamido)-N1-(5-phospho-beta-D-ribosyl)acetamidine + ATP -> 5-amino-1-(5-phospho-beta-D-ribosyl)imidazole + ADP + H+ + phosphate  (system)
   Genes: PP_1665

5. phosphoribosylpyrophosphate amidotransferase;amidophosphoribosyltransferase (PRPPAMIDOTRANS-RXN), EC 2.4.2.14
   5-phospho-beta-D-ribosylamine + L-glutamate + diphosphate <-> L-glutamine + 5-phospho-alpha-D-ribose 1-diphosphate + H2O  (system)
   Genes: PP_2000

Genes: PP_1457, PP_1037, PP_4823, PP_1665, PP_2000